Valine, leucine and isoleucine biosynthesis in Synechocystis sp. PCC 6803
Subsystem of Path2Models BMID000000142211, a genome-scale metabolic model of Synechocystis sp. PCC 6803. It holds 24 reactions and 24 genes.
The model assigns no subsystems; reactions are grouped by the KEGG pathway of their KEGG reaction, so a group may be only a fragment of its pathway. Arrows are two-way because the pipeline did not curate directions.

1. R03898 (MNXR15483_i), EC 4.2.1.35
   H2O + citraconate(2-) <-> D-erythro-3-methylmalate(2-)  (intracellular)
   Genes: SYNGTS_1723 or SYNGTS_3032

2. (2R,3S)-3-methylmalate:NAD+ oxidoreductase (MNXR14719_i), EC 1.1.1.85, 1.1.1.n5
   NADH(2-) + CO(2) + 2-oxobutanoate <-> D-erythro-3-methylmalate(2-) + NAD(+)  (intracellular)
   Genes: SYNGTS_1452

3. 3-Isopropylmalate:NAD+ oxidoreductase (MNXR3132_i), EC 1.1.1.85
   H(+) + NADH(2-) + (2S)-2-isopropyl-3-oxosuccinate(2-) <-> NAD(+) + (2R,3S)-3-isopropylmalate(2-)  (intracellular)
   Genes: SYNGTS_1452 or MetaCyc_GJOT_1469_MONOMER

4. 3-Isopropylmalate hydro-lyase (MNXR3133_i), EC 4.2.1.33
   (2R,3S)-3-isopropylmalate(2-) <-> 2-isopropylmaleate(2-) + H2O  (intracellular)
   Genes: SYNGTS_1723 or SYNGTS_3032 or MetaCyc_GJOT_1746_MONOMER or MetaCyc_GJOT_3089_MONOMER

5. 2-Isopropylmalate hydro-lyase (MNXR3134_i), EC 4.2.1.33
   (2S)-2-isopropylmalate(2-) <-> 2-isopropylmaleate(2-) + H2O  (intracellular)
   Genes: SYNGTS_1723 or SYNGTS_3032 or MetaCyc_GJOT_1746_MONOMER or MetaCyc_GJOT_3089_MONOMER

6. L-leucine:NAD+ oxidoreductase (deaminating) (MNXR5732_i), EC 1.4.1.9
   H(+) + NADH(2-) + NH4(+) + 4-methyl-2-oxopentanoate <-> L-leucine zwitterion + H2O + NAD(+)  (intracellular)
   Genes: SYNGTS_2829

7. L-Leucine:2-oxoglutarate aminotransferase (MNXR31792_i), EC 2.6.1.42, 2.6.1.6, 2.6.1.67
   4-methyl-2-oxopentanoate + L-glutamate <-> L-leucine zwitterion + 2-oxoglutarate  (intracellular)
   Genes: SYNGTS_2829 or MetaCyc_GJOT_2875_MONOMER

8. L-Valine:2-oxoglutarate aminotransferase (MNXR32586_i), EC 2.6.1.42, 2.6.1.6
   3-methyl-2-oxobutanoate + L-glutamate <-> L-valine zwitterion + 2-oxoglutarate  (intracellular)
   Genes: SYNGTS_2829 or MetaCyc_GJOT_2875_MONOMER

9. L-Isoleucine:2-oxoglutarate aminotransferase (MNXR31743_i), EC 2.6.1.42, 2.6.1.67
   2-oxoglutarate + L-isoleucine zwitterion <-> (S)-3-methyl-2-oxovalerate + L-glutamate  (intracellular)
   Genes: SYNGTS_2829 or MetaCyc_GJOT_2875_MONOMER

10. (R)-2,3-Dihydroxy-3-methylpentanoate hydro-lyase (MNXR1536_i), EC 4.2.1.9
   H2O + (S)-3-methyl-2-oxovalerate <-> (2R,3R)-2,3-dihydroxy-3-methylpentanoate  (intracellular)
   Genes: SYNGTS_3101 or MetaCyc_GJOT_3158_MONOMER

11. (R)-2,3-Dihydroxy-3-methylpentanoate:NADP+ oxidoreductase (isomerizing) (MNXR15892_i), EC 1.1.1.86
   H(+) + (R)-3-hydroxy-3-methyl-2-oxopentanoate + NADPH <-> (2R,3R)-2,3-dihydroxy-3-methylpentanoate + NADP(+)  (intracellular)
   Genes: SYNGTS_2962

12. (R)-2,3-Dihydroxy-3-methylbutanoate:NADP+ oxidoreductase (isomerizing) (MNXR15675_i), EC 1.1.1.86
   H(+) + 3-hydroxy-3-methyl-2-oxobutanoate + NADPH <-> NADP(+) + 2,3-dihydroxy-3-methylbutanoate  (intracellular)
   Genes: SYNGTS_2962

13. 2,3-Dihydroxy-3-methylbutanoate hydro-lyase (MNXR1535_i), EC 4.2.1.9
   2,3-dihydroxy-3-methylbutanoate <-> H2O + 3-methyl-2-oxobutanoate  (intracellular)
   Genes: SYNGTS_3101 or MetaCyc_GJOT_3158_MONOMER

14. acetyl-CoA:3-methyl-2-oxobutanoate C-acetyltransferase (thioester-hydrolysing, carboxymethyl-forming) (MNXR3135_i), EC 2.3.3.13, 4.1.3.12
   H2O + acetyl-CoA(4-) + 3-methyl-2-oxobutanoate <-> H(+) + CoA + (2S)-2-isopropylmalate(2-)  (intracellular)
   Genes: SYNGTS_1788 or SYNGTS_2116 or MetaCyc_GJOT_1811_MONOMER or MetaCyc_GJOT_2146_MONOMER

15. L-Valine:pyruvate aminotransferase (MNXR5342_i), EC 2.6.1.66
   3-methyl-2-oxobutanoate + L-alanine zwitterion <-> L-valine zwitterion + pyruvate  (intracellular)
   Genes: SYNGTS_2829 or MetaCyc_GJOT_3318_MONOMER

16. pyruvate:2-oxobutanoate acetaldehydetransferase (decarboxylating) (MNXR385_i), EC 2.2.1.6, 4.1.3.18
   H(+) + 2-oxobutanoate + pyruvate <-> (S)-2-hydroxy-2-ethyl-3-oxobutanoate + CO(2)  (intracellular)
   Genes: SYNGTS_1401 or SYNGTS_1408 or SYNGTS_2312 or MetaCyc_GJOT_1425_MONOMER or MetaCyc_GJOT_1417_MONOMER or MetaCyc_GJOT_2352_MONOMER

17. (S)-2-Aceto-2-hydroxybutanoate:NADP+ oxidoreductase (isomerizing) (MNXR15893_i), EC 1.1.1.86, 5.4.99.3
   (S)-2-hydroxy-2-ethyl-3-oxobutanoate <-> (R)-3-hydroxy-3-methyl-2-oxopentanoate  (intracellular)
   Genes: SYNGTS_2962

18. pyruvate:pyruvate acetaldehydetransferase (decarboxylating) (MNXR392_i), EC 2.2.1.6, 4.1.3.18
   H(+) + 2 pyruvate <-> CO(2) + 2-acetyllactate  (intracellular)
   Genes: SYNGTS_1401 or SYNGTS_1408 or SYNGTS_2312 or MetaCyc_GJOT_1425_MONOMER or MetaCyc_GJOT_1417_MONOMER or MetaCyc_GJOT_2352_MONOMER

19. 2-Acetolactate methylmutase (MNXR6714_i), EC 1.1.1.86, 5.4.99.3
   3-hydroxy-3-methyl-2-oxobutanoate <-> 2-acetyllactate  (intracellular)
   Genes: SYNGTS_2962

20. R01652 (MNXR3962_i), EC 1.1.1.85
   H(+) + (2S)-2-isopropyl-3-oxosuccinate(2-) <-> CO(2) + 4-methyl-2-oxopentanoate  (intracellular)
   Genes: SYNGTS_1452

21. L-Valine:NAD+ oxidoreductase(deaminating) (MNXR14818_i), EC 1.4.1.23, 1.4.1.9
   H(+) + NADH(2-) + NH4(+) + 3-methyl-2-oxobutanoate <-> L-valine zwitterion + H2O + NAD(+)  (intracellular)
   Genes: SYNGTS_2829

22. L-Isoleucine:NAD+ oxidoreductase(deaminating) (MNXR14982_i), EC 1.4.1.9
   H2O + L-isoleucine zwitterion + NAD(+) <-> H(+) + NADH(2-) + NH4(+) + (S)-3-methyl-2-oxovalerate  (intracellular)
   Genes: SYNGTS_2829

23. L-threonine ammonia-lyase (2-oxobutanoate-forming) (MNXR5058_i), EC 4.3.1.19
   NH4(+) + 2-oxobutanoate <-> L-threonine zwitterion  (intracellular)
   Genes: SYNGTS_0832 or MetaCyc_GJOT_840_MONOMER

24. (R)-2-Methylmalate hydro-lyase (MNXR7636_i), EC 4.2.1.35
   H2O + citraconate(2-) <-> D-citramalate(2-)  (intracellular)
   Genes: SYNGTS_1723 or SYNGTS_3032

Genes: SYNGTS_0832, MetaCyc_GJOT_840_MONOMER, SYNGTS_2829, MetaCyc_GJOT_2875_MONOMER, SYNGTS_1723, SYNGTS_3032, SYNGTS_1452, SYNGTS_2962, MetaCyc_GJOT_1746_MONOMER, MetaCyc_GJOT_3089_MONOMER, MetaCyc_GJOT_1469_MONOMER, SYNGTS_1788, SYNGTS_2116, MetaCyc_GJOT_1811_MONOMER, MetaCyc_GJOT_2146_MONOMER, SYNGTS_3101, MetaCyc_GJOT_3158_MONOMER, SYNGTS_1401, SYNGTS_1408, SYNGTS_2312, MetaCyc_GJOT_1425_MONOMER, MetaCyc_GJOT_1417_MONOMER, MetaCyc_GJOT_2352_MONOMER, MetaCyc_GJOT_3318_MONOMER